Sulfur metabolism in Dehalococcoides ethenogenes (strain 195)
Subsystem of Path2Models BMID000000141418, a genome-scale metabolic model of Dehalococcoides ethenogenes (strain 195). It holds 2 reactions and 4 genes.
The model assigns no subsystems; reactions are grouped by the KEGG pathway of their KEGG reaction, so a group may be only a fragment of its pathway. Arrows are two-way because the pipeline did not curate directions.

1. O3-acetyl-L-serine:hydrogen-sulfide 2-amino-2-carboxyethyltransferase (MNXR30965_i), EC 2.5.1.47, 2.5.1.49, 2.5.1.65, 4.2.99.8
   acetate + L-cysteine zwitterion <=> O-acetyl-L-serine zwitterion + hydrogen sulfide  (intracellular)
   Genes: cysK or MetaCyc_GJNF_1136_MONOMER

2. acetyl-CoA:L-serine O-acetyltransferase (MNXR4808_i), EC 2.3.1.30
   CoA + O-acetyl-L-serine zwitterion <=> acetyl-CoA(4-) + L-serine  (intracellular)
   Genes: cysE or MetaCyc_GJNF_1589_MONOMER

Genes: cysK, MetaCyc_GJNF_1136_MONOMER, cysE, MetaCyc_GJNF_1589_MONOMER